AGORA 1.03 Escherichia albertii TW07627: Terpenoid backbone biosynthesis
Organism: Escherichia albertii TW07627
14 reactions and 8 genes.

- Glyceraldehyde 3-phosphate + H+ + pyruvate -> CO2 + 1-deoxy-D-xylulose 5-phosphate in the cytosol. 1-deoxy-D-xylulose 5-phosphate synthase (EC 2.2.1.7), encoded by 502347.3.peg.2928.
- 1-deoxy-D-xylulose 5-phosphate + H+ + NADPH <-> 2-C-methyl-D-erythritol 4-phosphate + NADP+ in the cytosol. 1-deoxy-D-xylulose reductoisomerase, reversible, encoded by g.1841.peg.2963.
- 2-C-methyl-D-erythritol 4-phosphate + CTP + H+ -> 4-(cytidine 5-diphospho)-2-C-methyl-D-erythritol + Diphosphate in the cytosol. 2-C-methyl-D-erythritol 4-phosphate cytidylyltransferase (EC 2.7.7.60), encoded by g.1841.peg.53.
- 4-(cytidine 5-diphospho)-2-C-methyl-D-erythritol + ATP -> 2-phospho-4-(cytidine 5-diphospho)-2-C-methyl-D-erythritol + ADP + H+ in the cytosol. 4-(cytidine 5-diphospho)-2-C-methyl-D-erythritol kinase (EC 2.7.1.148), encoded by g.1841.peg.1622.
- 2-phospho-4-(cytidine 5-diphospho)-2-C-methyl-D-erythritol -> 2-C-methyl-D-erythritol 2,4-cyclodiphosphate + CMP in the cytosol. 2-C-methyl-D-erythritol 2,4-cyclodiphosphate synthase (EC 4.6.1.12), encoded by g.1841.peg.8.
- 2-C-methyl-D-erythritol 2,4-cyclodiphosphate + NADH -> 1-hydroxy-2-methyl-2-(E)-butenyl 4-diphosphate + H2O + NAD+ in the cytosol. 2C-methyl-D-erythritol 2,4 cyclodiphosphate dehydratase, encoded by g.1841.peg.61.
- 1-hydroxy-2-methyl-2-(E)-butenyl 4-diphosphate + H+ + NADH -> Dimethylallyl diphosphate + H2O + NAD+ in the cytosol. 1-hydroxy-2-methyl-2-(E)-butenyl 4-diphosphate reductase (dmpp) (EC 1.17.1.2), encoded by g.1841.peg.2454.
- 1-hydroxy-2-methyl-2-(E)-butenyl 4-diphosphate + H+ + NADPH <-> Dimethylallyl diphosphate + H2O + NADP+ in the cytosol. 4-hydroxy-3-methylbut-2-enyl diphosphate reductase (NADP), reversible, encoded by g.1841.peg.2454.
- 1-hydroxy-2-methyl-2-(E)-butenyl 4-diphosphate + H+ + NADH -> H2O + Isopentenyl diphosphate + NAD+ in the cytosol. 1-hydroxy-2-methyl-2-(E)-butenyl 4-diphosphate reductase (ipdp) (EC 1.17.1.2), encoded by g.1841.peg.2454.
- 2-trans,6-trans,10-trans-geranylgeranyl diphosphate(3-) + Isopentenyl diphosphate -> all-trans-Pentaprenyl diphosphate + Diphosphate in the cytosol. geranylgeranyltranstransferase (EC 2.5.1.81), encoded by g.1841.peg.4780.
- Isopentenyl diphosphate + all-trans-Pentaprenyl diphosphate -> all-trans-Hexaprenyl diphosphate + Diphosphate in the cytosol. trans-pentaprenyltranstransferase (EC 2.5.1.-), encoded by g.1841.peg.4780.
- all-trans-Hexaprenyl diphosphate + Isopentenyl diphosphate -> all-trans-Heptaprenyl diphosphate + Diphosphate in the cytosol. trans-hexaprenyltranstransferase (EC 2.5.1.-), encoded by g.1841.peg.4780.
- all-trans-Heptaprenyl diphosphate + Isopentenyl diphosphate -> all-trans-Octaprenyl diphosphate + Diphosphate in the cytosol. all-trans-Heptaprenyltransferase, encoded by g.1841.peg.4780.
- 1-hydroxy-2-methyl-2-(E)-butenyl 4-diphosphate + H+ + NADPH -> H2O + Isopentenyl diphosphate + NADP+ in the cytosol. isopentenyl-diphosphateNAD(P)+ oxidoreductase, encoded by g.1841.peg.2454.

Genes: g.1841.peg.1622, g.1841.peg.2454, g.1841.peg.2963, 502347.3.peg.2928, g.1841.peg.4780, g.1841.peg.61, g.1841.peg.8, g.1841.peg.53